One subsystem of target_model_Cluster25_nrps_ladderane_arylpolyene (kaist-sbml/gem), a genome-scale metabolic model of an organism or community that the file does not name: 14 reactions and 25 genes.

1. 2-dehydro-3-deoxy-phosphogluconate aldolase, EC 4.1.2.14, 4.1.2.55
   2-Dehydro-3-deoxy-D-gluconate 6-phosphate => Glyceraldehyde 3-phosphate + Pyruvate  (cytoplasm)
   Genes: SCO0852 or SAP1_RS30375 or SCO3495

2. transaldolase, EC 2.2.1.2
   Sedoheptulose 7-phosphate + Glyceraldehyde 3-phosphate <=> D-Erythrose 4-phosphate + D-Fructose 6-phosphate  (cytoplasm)
   Genes: SAP1_RS32570 or SAP1_RS09360

3. Sedoheptulose 1,7-bisphosphate D-glyceraldehyde-3-phosphate-lyase, EC 4.1.2, 4.1.2.13
   Sedoheptulose 1,7-bisphosphate <=> D-Erythrose 4-phosphate + Dihydroxyacetone phosphate  (cytoplasm)
   Genes: SAP1_RS23445

4. transketolase, EC 2.2.1.1
   D-Erythrose 4-phosphate + D-Xylulose 5-phosphate <=> D-Fructose 6-phosphate + Glyceraldehyde 3-phosphate  (cytoplasm)
   Genes: SAP1_RS09355 or SAP1_RS32575 or SAP1_RS09355 or SAP1_RS32575

5. transketolase, EC 2.2.1.1
   D-Xylulose 5-phosphate + alpha-D-Ribose 5-phosphate <=> Glyceraldehyde 3-phosphate + Sedoheptulose 7-phosphate  (cytoplasm)
   Genes: SAP1_RS09355 or SAP1_RS32575 or SAP1_RS09355 or SAP1_RS32575

6. phosphofructokinase (s7p), EC 2.7.1, 2.7.1.11
   Sedoheptulose 7-phosphate + ATP => ADP + H+ + Sedoheptulose 1,7-bisphosphate  (cytoplasm)
   Genes: SAP1_RS14730 or SAP1_RS36685 or SAP1_RS31405 or SAP1_RS14730 or SAP1_RS36685 or SAP1_RS31405

7. glucose 1-dehydrogenase
   D-Glucose + NAD+ => H+ + NADH + D-Glucono-1,5-lactone  (cytoplasm)
   Genes: SAP1_RS18925 or SAP1_RS36100 or SAP1_RS10165 or SAP1_RS33310

8. glucose 6-phosphate dehydrogenase
   D-Glucose 6-phosphate + NADP+ => NADPH + H+ + 6-phospho-D-glucono-1,5-lactone  (cytoplasm)
   Genes: SAP1_RS32565 or SAP1_RS09365

9. 6-phosphogluconolactonase, EC 3.1.1.31
   H2O + 6-phospho-D-glucono-1,5-lactone => 6-Phospho-D-gluconate + H+  (cytoplasm)
   Genes: SAP1_RS32555

10. phosphogluconate dehydrogenase (NADP), EC 1.1.1.351, 1.1.1.44
   6-Phospho-D-gluconate + NADP+ => NADPH + CO2 + D-Ribulose 5-phosphate  (cytoplasm)
   Genes: SAP1_RS22395 or SAP1_RS37340 or SAP1_RS09380 or SAP1_RS22395 or SAP1_RS37340 or SAP1_RS09380 Closed in the default model.

11. ribulose 5-phosphate 3-epimerase, EC 5.1.3.1
   D-Ribulose 5-phosphate <=> D-Xylulose 5-phosphate  (cytoplasm)
   Genes: SAP1_RS35455

12. phosphoketolase
   D-Xylulose 5-phosphate + Phosphate => Acetyl phosphate + H2O + Glyceraldehyde 3-phosphate  (cytoplasm)
   Genes: SAP1_RS06870

13. ribose-5-phosphate isomerase, EC 5.3.1.6
   alpha-D-Ribose 5-phosphate <=> D-Ribulose 5-phosphate  (cytoplasm)
   Genes: SCO0579 or SAP1_RS08235

14. phosphogluconate dehydrogenase (NAD)
   NAD+ + 6-Phospho-D-gluconate => CO2 + NADH + D-Ribulose 5-phosphate  (cytoplasm)
   Genes: SAP1_RS22395 or SAP1_RS37340 or SAP1_RS09380 or SAP1_RS22395 or SAP1_RS37340 or SAP1_RS09380

Genes: SCO0852, SAP1_RS30375, SCO3495, SAP1_RS23445, SAP1_RS18925, SAP1_RS36100, SAP1_RS10165, SAP1_RS33310, SAP1_RS32565, SAP1_RS09365, SAP1_RS22395, SAP1_RS37340, SAP1_RS09380, SAP1_RS14730, SAP1_RS36685, SAP1_RS31405, SAP1_RS32555, SAP1_RS06870, SAP1_RS35455, SCO0579, SAP1_RS08235, SAP1_RS32570, SAP1_RS09360, SAP1_RS09355, SAP1_RS32575

Subsystem: Pentose Phosphate Pathway